One subsystem of MegaModel for ASV00120;seqs=250666;samples=667 from 4 members (ModelSEED/MicrobiomeNotebooks), a genome-scale metabolic model of an organism or community that the file does not name: 4 reactions and 3 genes.
The model file names no subsystems; reactions are grouped by the subsystem or pathway that their identifiers have in BiGG, VMH, KEGG or MetaCyc, so a group may be only a fragment of its pathway.

1. glutamine synthetase (uaaAgld), EC 6.3.1.2
   Undecaprenyl-diphospho-N-acetylmuramoyl-(N-acetylglucosamine)-L-alanyl-D-glutamyl-L-lysyl-D-alanyl-D-alanine + ATP + Ammonium → Undecaprenyl-diphospho-N-acetylmuramoyl-(N-acetylglucosamine)-L-alanyl-D-glutaminyl-L-lysyl-D-alanyl-D-alanine + ADP + proton + hydrogenphosphate  (cytosol)
   Genes: HMPREF0990_RS08470

2. phospho-N-acetylmuramoyl-pentapeptide-transferase (gamma-glutamate), EC 2.7.8.13
   UDP-N-acetylmuramoyl-L-alanyl-gamma-D-glutamyl-L-lysyl-D-alanyl-D-alanine + Undecaprenyl phosphate → Undecaprenyl-diphospho-N-acetylmuramoyl-L-alanyl-gamma-D-glutamyl-L-lysyl-D-alanyl-D-alanine + UMP  (cytosol)
   Genes: 411460.6.peg.1443

3. UDP-N-acetylglucosamine-N-acetylmuramyl-(pentapeptide)pyrophosphoryl-undecaprenol N-acetylglucosamine transferase, EC 2.4.1.227
   Undecaprenyl-diphospho-N-acetylmuramoyl-L-alanyl-gamma-D-glutamyl-L-lysyl-D-alanyl-D-alanine + UDP-N-acetyl-alpha-D-glucosamine(2-) → proton + Undecaprenyl-diphospho-N-acetylmuramoyl-(N-acetylglucosamine)-L-alanyl-gamma-D-glutamyl-L-lysyl-D-alanyl-D-alanine + UDP  (cytosol)
   Genes: HMPREF0990_RS06555

4. glutamine synthetase (uaaGgla), EC 6.3.1.2
   Undecaprenyl-diphospho-N-acetylmuramoyl-(N-acetylglucosamine)-L-alanyl-gamma-D-glutamyl-L-lysyl-D-alanyl-D-alanine + ATP + Ammonium → Undecaprenyl-diphospho-N-acetylmuramoyl-(N-acetylglucosamine)-L-alanyl-D-isoglutaminyl-L-lysyl-D-alanyl-D-alanine + ADP + proton + hydrogenphosphate  (cytosol)
   Genes: HMPREF0990_RS08470

Subsystem: Peptidoglycan Metabolism